# Metabolic pathways - Pediococcus claussenii (part 3 of 4)
KEGG pathway pce01100
Organism: Pediococcus claussenii (Prokaryotes > Bacteria > Bacilli > Pediococcus)
Projected from a reference pathway through KEGG orthologs, so not all of it need apply to this organism.

## Further reactions
  Glyoxylate <=> Glycine. L-Alanine + Glyoxylate <=> Pyruvate + Glycine (R00369, EC 2.6.1.-). Catalysed by 2-aminoadipate transaminase: PECL_1583.
  5-Amino-6-(5'-phospho-D-ribitylamino)uracil <=> 5-Amino-6-(1-D-ribitylamino)uracil. 5-Amino-6-(5'-phospho-D-ribitylamino)uracil + H2O <=> 5-Amino-6-(1-D-ribitylamino)uracil + Orthophosphate (R07280, EC 3.1.3.104). Catalysed by 5-amino-6-(5-phospho-D-ribitylamino)uracil phosphatase: PECL_1027.
  Riboflavin <=> FMN. ATP + Riboflavin <=> ADP + FMN (R00549, EC 2.7.1.26). Catalysed by riboflavin kinase / FMN adenylyltransferase: ribF (PECL_977).
  FMN <=> FAD. ATP + FMN <=> Diphosphate + FAD (R00161, EC 2.7.7.2). Catalysed by riboflavin kinase / FMN adenylyltransferase: ribF.
  Adenylyl-[sulfur-carrier protein] <=> Thiocarboxy-[sulfur-carrier protein]. [Enzyme]-S-sulfanylcysteine + Adenylyl-[sulfur-carrier protein] + Reduced acceptor <=> AMP + Thiocarboxy-[sulfur-carrier protein] + [Enzyme]-cysteine + Acceptor (R07461, EC 2.8.1.4). Catalysed by tRNA uracil 4-sulfurtransferase: thiI (PECL_692).
  4-Amino-5-hydroxymethyl-2-methylpyrimidine diphosphate + 2-(2-Carboxy-4-methylthiazol-5-yl)ethyl phosphate <=> Thiamin monophosphate. 4-Amino-5-hydroxymethyl-2-methylpyrimidine diphosphate + 2-(2-Carboxy-4-methylthiazol-5-yl)ethyl phosphate <=> Thiamin monophosphate + Diphosphate + CO2 (R10712, EC 2.5.1.3). Catalysed by thiamine-phosphate pyrophosphorylase: thiE.
  1,4-Dihydroxy-2-naphthoate + all-trans-Polyprenyl diphosphate <=> Demethylmenaquinol. all-trans-Polyprenyl diphosphate + 1,4-Dihydroxy-2-naphthoate <=> Demethylmenaquinol + Diphosphate + CO2 (R10757, EC 2.5.1.74). Catalysed by 1,4-dihydroxy-2-naphthoate polyprenyltransferase: PECL_323, PECL_606.
  L-Cystathionine <=> L-Homocysteine. L-Cystathionine + H2O <=> L-Homocysteine + Ammonia + Pyruvate (R01286, EC 4.4.1.13). Catalysed by cysteine-S-conjugate beta-lyase: PECL_1533.
  L-Homocysteine <=> L-Methionine. 5-Methyltetrahydropteroyltri-L-glutamate + L-Homocysteine <=> Tetrahydropteroyltri-L-glutamate + L-Methionine (R04405, EC 2.1.1.14). Catalysed by 5-methyltetrahydropteroyltriglutamate--homocysteine methyltransferase: metE (PECL_306).
  Nicotinate D-ribonucleotide <=> Deamino-NAD+. ATP + Nicotinate D-ribonucleotide <=> Diphosphate + Deamino-NAD+ (R03005, EC 2.7.7.18). Catalysed by nicotinate-nucleotide adenylyltransferase: nadD (PECL_1127).
  Deamino-NAD+ <=> NAD+. ATP + Deamino-NAD+ + Ammonia <=> AMP + Diphosphate + NAD+ (R00189, EC 6.3.1.5). Catalysed by NAD+ synthase: nadE (PECL_319).
  L-Leucine <=> 4-Methyl-2-oxopentanoate. L-Leucine + 2-Oxoglutarate <=> 4-Methyl-2-oxopentanoate + L-Glutamate (R01090, EC 2.6.1.42). Catalysed by branched-chain amino acid aminotransferase: ilvE.
  D-Fructose 6-phosphate <=> D-Mannose 6-phosphate. D-Mannose 6-phosphate <=> D-Fructose 6-phosphate (R00772, EC 5.3.1.8). Catalysed by mannose-6-phosphate isomerase: manA (PECL_650).
  4-(Cytidine 5'-diphospho)-2-C-methyl-D-erythritol <=> 2-Phospho-4-(cytidine 5'-diphospho)-2-C-methyl-D-erythritol. 4-(Cytidine 5'-diphospho)-2-C-methyl-D-erythritol + ATP <=> 2-Phospho-4-(cytidine 5'-diphospho)-2-C-methyl-D-erythritol + ADP (R05634, EC 2.7.1.148). Catalysed by 4-diphosphocytidyl-2-C-methyl-D-erythritol kinase: ispE (PECL_96).
  Anthraniloyl-CoA <=> 2-Methylquinolin-4-ol. Anthraniloyl-CoA + 2 Malonyl-CoA <=> 2-Methylquinolin-4-ol + 3 CO2 + 3 CoA (R12049, EC 2.3.1.-). Catalysed by acyl carrier protein: acpP (PECL_1039), acpP (PECL_106).
  5,10-Methylenetetrahydrofolate <=> 5-Methyltetrahydrofolate. 5-Methyltetrahydrofolate + NAD+ <=> 5,10-Methylenetetrahydrofolate + NADH + H+ (R07168, EC 1.5.1.54). Catalysed by methylenetetrahydrofolate reductase (NADH): metF (PECL_307).
  2-Dehydro-3-deoxy-D-gluconate <=> 2-Dehydro-3-deoxy-6-phospho-D-gluconate. ATP + 2-Dehydro-3-deoxy-D-gluconate <=> ADP + 2-Dehydro-3-deoxy-6-phospho-D-gluconate (R01541, EC 2.7.1.45). Catalysed by 2-dehydro-3-deoxygluconokinase: PECL_1751.
  Thiamin monophosphate <=> Thiamine. Thiamin monophosphate + H2O <=> Thiamine + Orthophosphate (R02135, EC 3.1.3.100). Catalysed by ribosome biogenesis GTPase / thiamine phosphate phosphatase: rsgA (PECL_1047).
  Thiamine <=> Thiamin diphosphate. ATP + Thiamine <=> AMP + Thiamin diphosphate (R00619, EC 2.7.6.2). Catalysed by thiamine pyrophosphokinase: PECL_1045.
  (Gal)1 (GlcNAc)2 (S)1 <=> (Gal)1 (GlcNAc)1 (S)1. G13074 + H2O <=> G01391 + N-Acetyl-D-glucosamine (R07809, EC 3.2.1.52). Catalysed by hexosaminidase: PECL_1603.
  (Gal)1 (GlcNAc)2 (S)2 <=> (Gal)1 (GlcNAc)1 (S)1. G13073 + H2O <=> G01391 + N-Acetyl-D-glucosamine 6-sulfate (R07810, EC 3.2.1.52). Catalysed by hexosaminidase: PECL_1603.
  Ammonia <=> L-Glutamine. ATP + L-Glutamate + Ammonia <=> ADP + Orthophosphate + L-Glutamine (R00253, EC 6.3.1.2). Catalysed by glutamine synthetase: glnA (PECL_1092).
  Decaprenol phosphate + UDP-N-acetyl-D-glucosamine <=> GlcNAc-pyrophosphoryldecaprenol. UDP-N-acetyl-D-glucosamine + Decaprenol phosphate <=> UMP + GlcNAc-pyrophosphoryldecaprenol (R12075, EC 2.7.8.35). Catalysed by UDP-GlcNAc:undecaprenyl-phosphate/decaprenyl-phosphate GlcNAc-1-phosphate transferase: PECL_515.
  1D-myo-Inositol 3-phosphate <=> myo-Inositol. 1D-myo-Inositol 3-phosphate + H2O <=> myo-Inositol + Orthophosphate (R01187, EC 3.1.3.25). Catalysed by myo-inositol-1(or 4)-monophosphatase: PECL_836.
  1-Acyl-sn-glycerol 3-phosphate <=> Phosphatidate. Phosphatidate + CoA <=> 1-Acyl-sn-glycerol 3-phosphate + Acyl-CoA (R02241, EC 2.3.1.51). Catalysed by 1-acyl-sn-glycerol-3-phosphate acyltransferase: PECL_997.
  (S)-1-Pyrroline-5-carboxylate <=> L-Proline. L-Proline + NAD+ <=> (S)-1-Pyrroline-5-carboxylate + NADH + H+ (R01248, EC 1.5.1.2). Catalysed by pyrroline-5-carboxylate reductase: proC.
  N-Acetylmuramic acid 6-phosphate <=> N-Acetylmuramate. N-Acetylmuramic acid 6-phosphate + H2O <=> N-Acetylmuramate + Orthophosphate (R11785, EC 3.1.3.105). Catalysed by N-acetyl-D-muramate 6-phosphate phosphatase: PECL_204.
  Succinate semialdehyde <=> Succinate. Succinate semialdehyde + NAD+ + H2O <=> Succinate + NADH + H+ (R00713, EC 1.2.1.16). Catalysed by succinate-semialdehyde dehydrogenase / glutarate-semialdehyde dehydrogenase: PECL_637.
  Succinate semialdehyde <=> Succinate. Succinate semialdehyde + NADP+ + H2O <=> Succinate + NADPH + H+ (R00714, EC 1.2.1.16, 1.2.1.79). Catalysed by succinate-semialdehyde dehydrogenase / glutarate-semialdehyde dehydrogenase: PECL_637.
  alpha-D-Glucose 6-phosphate <=> D-Glucose 1-phosphate. D-Glucose 1-phosphate <=> alpha-D-Glucose 6-phosphate (R00959, EC 5.4.2.2). Catalysed by phosphoglucomutase: PECL_538.
  Phosphatidate <=> CDP-diacylglycerol. CTP + Phosphatidate <=> Diphosphate + CDP-diacylglycerol (R01799, EC 2.7.7.41). Catalysed by phosphatidate cytidylyltransferase: PECL_988.
  UDP-N-acetyl-alpha-D-glucosamine <=> UDP-N-acetyl-D-mannosamine (R00420, EC 5.1.3.14). Catalysed by UDP-N-acetylglucosamine 2-epimerase (non-hydrolysing): PECL_1238.
  UDP-alpha-D-galactose <=> UDP-alpha-D-galactofuranose (R00505, EC 5.4.99.9). Catalysed by UDP-galactopyranose mutase: glf (PECL_1253).
  D-Ribose 5-phosphate <=> 5-Phospho-alpha-D-ribose 1-diphosphate. ATP + D-Ribose 5-phosphate <=> AMP + 5-Phospho-alpha-D-ribose 1-diphosphate (R01049, EC 2.7.6.1). Catalysed by ribose-phosphate pyrophosphokinase: prs (PECL_165), prs (PECL_824).
  Malonyl-[acyl-carrier protein] + Hexadecanoyl-[acp] <=> 3-Oxostearoyl-[acp]. Hexadecanoyl-[acp] + Malonyl-[acyl-carrier protein] <=> 3-Oxostearoyl-[acp] + Acyl-carrier protein + CO2 (R07762, EC 2.3.1.179). Catalysed by 3-oxoacyl-[acyl-carrier-protein] synthase II: fabF.
  3-Oxostearoyl-[acp] <=> (3R)-3-Hydroxyoctadecanoyl-[acyl-carrier protein]. 3-Oxostearoyl-[acp] + NADPH + H+ <=> (3R)-3-Hydroxyoctadecanoyl-[acyl-carrier protein] + NADP+ (R07763, EC 1.1.1.100). Catalysed by 3-oxoacyl-[acyl-carrier protein] reductase: fabG, PECL_706.
  (3R)-3-Hydroxyoctadecanoyl-[acyl-carrier protein] <=> (2E)-Octadecenoyl-[acp]. (3R)-3-Hydroxyoctadecanoyl-[acyl-carrier protein] <=> (2E)-Octadecenoyl-[acp] + H2O (R07764, EC 2.3.1.-, 4.2.1.-). Catalysed by 3-hydroxyacyl-[acyl-carrier-protein] dehydratase: fabZ, PECL_111.
  (2E)-Octadecenoyl-[acp] <=> Octadecanoyl-[acyl-carrier protein]. (2E)-Octadecenoyl-[acp] + NADH + H+ <=> Octadecanoyl-[acyl-carrier protein] + NAD+ (R07765, EC 1.3.1.9). Catalysed by enoyl-[acyl-carrier protein] reductase I: fabI.
  CoA <=> Acyl-carrier protein. CoA + Apo-[acyl-carrier protein] <=> Adenosine 3',5'-bisphosphate + Acyl-carrier protein (R01625, EC 2.7.8.7, 2.7.8.-). Catalysed by holo-[acyl-carrier protein] synthase: acpS (PECL_228); 4'-phosphopantetheinyl transferase: PECL_116.
  Crotonoyl-CoA <=> Butanoyl-CoA. Butanoyl-CoA + NAD+ <=> Crotonoyl-CoA + NADH + H+ (R01171, EC 1.3.1.44). Catalysed by enoyl-[acyl-carrier protein] reductase / trans-2-enoyl-CoA reductase (NAD+): PECL_1363.
  Propanoyl-CoA <=> Propanoyl phosphate. Propanoyl-CoA + Orthophosphate <=> Propanoyl phosphate + CoA (R00921, EC 2.3.1.222, 2.3.1.8). Catalysed by phosphate acetyltransferase: pta; phosphate propanoyltransferase: pduL (PECL_1375).
  L-Glutamate <=> L-Glutamine. L-Glutamine + H2O <=> L-Glutamate + Ammonia (R00256, EC 6.3.5.5). Catalysed by carbamoyl-phosphate synthase large subunit: carB; carbamoyl-phosphate synthase small subunit: carA.
  L-Glutamate <=> D-Glutamate (R00260, EC 5.1.1.3). Catalysed by glutamate racemase: murI (PECL_729).
  Glyoxylate <=> Glycolate. Glycolate + Acceptor <=> Glyoxylate + Reduced acceptor (R00476, EC 1.1.99.14). Catalysed by glycolate dehydrogenase FAD-linked subunit: PECL_26.
  Pyridoxine <=> Pyridoxine phosphate. ATP + Pyridoxine <=> ADP + Pyridoxine phosphate (R01909, EC 2.7.1.35). Catalysed by pyridoxine kinase: PECL_1633.
  Ammonia <=> Carbamoyl phosphate. ATP + Ammonia + HCO3- <=> ADP + Carbamoyl phosphate + H2O (R00150, EC 2.7.2.2). Catalysed by carbamate kinase: aguC (PECL_1705).
  L-Aspartate <=> D-Aspartate (R00491, EC 5.1.1.13). Catalysed by aspartate racemase: PECL_1166.
  (S)-Lactate <=> (R)-Lactate (R01450, EC 5.1.2.1). Catalysed by lactate racemase: PECL_1783.
  Pyruvate <=> Acetyl phosphate. Pyruvate + Orthophosphate + Oxygen <=> Acetyl phosphate + Hydrogen peroxide + CO2 (R00207, EC 1.2.3.3). Catalysed by pyruvate oxidase: spxB (PECL_1593), spxB (PECL_734).
  Acetyl phosphate <=> Acetate. Acetyl phosphate + H2O <=> Acetate + Orthophosphate (R00317, EC 3.6.1.7). Catalysed by acylphosphatase: PECL_1116.
  Pyruvate <=> Acetyl-CoA. Acetyl-CoA + Formate <=> CoA + Pyruvate (R00212, EC 2.3.1.54). Catalysed by formate C-acetyltransferase: pflB (PECL_236).
  Pyruvate <=> (S)-Lactate. (S)-Lactate + NAD+ <=> Pyruvate + NADH + H+ (R00703, EC 1.1.1.27). Catalysed by L-lactate dehydrogenase: PECL_1586, PECL_235.
  Pyruvate <=> (R)-Lactate. (R)-Lactate + NAD+ <=> Pyruvate + NADH + H+ (R00704, EC 1.1.1.28). Catalysed by D-lactate dehydrogenase: ldhA (PECL_994).
  Pyruvate <=> L-Cysteine. L-Cysteine + H2O <=> Hydrogen sulfide + Pyruvate + Ammonia (R00782, EC 4.4.1.13). Catalysed by cysteine-S-conjugate beta-lyase: PECL_1533.
  L-Cystine <=> Thiocysteine. L-Cystine + H2O <=> Pyruvate + Ammonia + Thiocysteine (R02408, EC 4.4.1.13). Catalysed by cysteine-S-conjugate beta-lyase: PECL_1533.
  D-Alanine <=> D-Alanyl-D-alanine. ATP + 2 D-Alanine <=> ADP + Orthophosphate + D-Alanyl-D-alanine (R01150, EC 6.3.2.4). Catalysed by D-alanine-D-alanine ligase: PECL_684.
  D-Alanine <=> O-D-Alanyl-poly(ribitol phosphate). ATP + D-Alanine + Poly(ribitol phosphate) <=> AMP + Diphosphate + O-D-Alanyl-poly(ribitol phosphate) (R02718, EC 6.1.1.13). Catalysed by D-alanine--poly(phosphoribitol) ligase subunit 1: dltA (PECL_193); D-alanine--poly(phosphoribitol) ligase subunit 2: dltC (PECL_195).
  L-Cysteine + [Enzyme]-cysteine <=> [Enzyme]-S-sulfanylcysteine. [Enzyme]-cysteine + L-Cysteine <=> [Enzyme]-S-sulfanylcysteine + L-Alanine (R07460, EC 2.8.1.7). Catalysed by cysteine desulfurase: PECL_691, PECL_818.
  Phosphoenolpyruvate <=> Pyruvate. Nucleoside triphosphate + Pyruvate <=> NDP + Phosphoenolpyruvate (R02320, EC 2.7.1.40). Catalysed by pyruvate kinase: pyk.
  L-Threonine O-3-phosphate <=> D-1-Aminopropan-2-ol O-phosphate. L-Threonine O-3-phosphate <=> D-1-Aminopropan-2-ol O-phosphate + CO2 (R06530, EC 4.1.1.81). Catalysed by threonine-phosphate decarboxylase: cobD (PECL_1404).
  (S)-Malate <=> (S)-Lactate. (S)-Malate <=> (S)-Lactate + CO2 (R11074, EC 4.1.1.101). Catalysed by malolactic enzyme: mleA (PECL_1506).
  D-Ribulose 5-phosphate <=> D-Ribitol 5-phosphate. D-Ribitol 5-phosphate + NADP+ <=> D-Ribulose 5-phosphate + NADPH + H+ (R01525, EC 1.1.1.405). Catalysed by ribitol-5-phosphate 2-dehydrogenase (NADP+): PECL_1839.
  GTP <=> Guanosine 3'-diphosphate 5'-triphosphate. ATP + GTP <=> AMP + Guanosine 3'-diphosphate 5'-triphosphate (R00429, EC 2.7.6.5). Catalysed by GTP diphosphokinase / guanosine-3',5'-bis(diphosphate) 3'-diphosphatase: PECL_964; GTP pyrophosphokinase: PECL_787.
  Guanosine 3'-diphosphate 5'-triphosphate <=> Guanosine 3',5'-bis(diphosphate). Guanosine 3'-diphosphate 5'-triphosphate + H2O <=> Guanosine 3',5'-bis(diphosphate) + Orthophosphate (R03409, EC 3.6.1.11, 3.6.1.40). Catalysed by exopolyphosphatase / guanosine-5'-triphosphate,3'-diphosphate pyrophosphatase: PECL_84.
  Guanosine 3',5'-bis(diphosphate) <=> GDP. Guanosine 3',5'-bis(diphosphate) + H2O <=> GDP + Diphosphate (R00336, EC 3.1.7.2). Catalysed by GTP diphosphokinase / guanosine-3',5'-bis(diphosphate) 3'-diphosphatase: PECL_964.
  GDP <=> GTP. GTP + Pyruvate <=> GDP + Phosphoenolpyruvate (R00430, EC 2.7.1.40). Catalysed by pyruvate kinase: pyk.
  Guanine <=> GMP. GMP + Diphosphate <=> Guanine + 5-Phospho-alpha-D-ribose 1-diphosphate (R01229, EC 2.4.2.22, 2.4.2.8). Catalysed by hypoxanthine phosphoribosyltransferase: hpt (PECL_272); xanthine phosphoribosyltransferase: xpt (PECL_1270).
  Xanthine <=> Xanthosine 5'-phosphate. Xanthosine 5'-phosphate + Diphosphate <=> Xanthine + 5-Phospho-alpha-D-ribose 1-diphosphate (R02142, EC 2.4.2.22, 2.4.2.8). Catalysed by hypoxanthine phosphoribosyltransferase: hpt; xanthine phosphoribosyltransferase: xpt.
  dGTP <=> dGMP. dGTP + H2O <=> dGMP + Diphosphate (R01855, EC 3.6.1.-). Catalysed by XTP/dITP diphosphohydrolase: rdgB (PECL_1084), rdgB (PECL_730).
  GTP <=> dGTP. GTP + Formate <=> dGTP + CO2 + H2O (R11633, EC 1.1.98.6). Catalysed by ribonucleoside-triphosphate reductase (formate): nrdD (PECL_629).
  Dihydrofolate <=> Folate. Dihydrofolate + NAD+ <=> Folate + NADH + H+ (R02235, EC 1.5.1.3). Catalysed by dihydrofolate reductase: dfrA.
  Folate <=> Tetrahydrofolate. Tetrahydrofolate + 2 NAD+ <=> Folate + 2 NADH + 2 H+ (R00937, EC 1.5.1.3). Catalysed by dihydrofolate reductase: dfrA.
  Folinic acid <=> 5,10-Methenyltetrahydrofolate. ATP + Folinic acid + H+ <=> ADP + Orthophosphate + 5,10-Methenyltetrahydrofolate (R02301, EC 6.3.3.2). Catalysed by 5-formyltetrahydrofolate cyclo-ligase: PECL_1104.
  Tetrahydrofolate <=> 10-Formyltetrahydrofolate. L-Methionyl-tRNA + 10-Formyltetrahydrofolate <=> Tetrahydrofolate + N-Formylmethionyl-tRNA (R03940, EC 2.1.2.9). Catalysed by methionyl-tRNA formyltransferase: fmt (PECL_1051).
  Folate <=> Tetrahydrofolate. Tetrahydrofolate + 2 NADP+ <=> Folate + 2 NADPH + 2 H+ (R00940, EC 1.5.1.3). Catalysed by dihydrofolate reductase: dfrA.
  Dihydrofolate <=> Folate. Dihydrofolate + NADP+ <=> Folate + NADPH + H+ (R02236, EC 1.5.1.3). Catalysed by dihydrofolate reductase: dfrA.
  AMP <=> Adenine. AMP + Diphosphate <=> Adenine + 5-Phospho-alpha-D-ribose 1-diphosphate (R00190, EC 2.4.2.7). Catalysed by adenine phosphoribosyltransferase: apt (PECL_866).
  dATP <=> dADP. dATP + Pyruvate <=> dADP + Phosphoenolpyruvate (R01138, EC 2.7.1.40). Catalysed by pyruvate kinase: pyk.
  dADP <=> dAMP. ATP + dAMP <=> ADP + dADP (R01547, EC 2.7.4.3). Catalysed by adenylate kinase: adk.
  ATP <=> dATP. ATP + Formate <=> dATP + CO2 + H2O (R11634, EC 1.1.98.6). Catalysed by ribonucleoside-triphosphate reductase (formate): nrdD.
  L-Methionine <=> L-Methionine S-oxide. L-Methionine + Thioredoxin disulfide + H2O <=> L-Methionine S-oxide + Thioredoxin (R02025, EC 1.8.4.14). Catalysed by L-methionine (R)-S-oxide reductase: yebR (PECL_689).
  Cob(I)yrinate a,c diamide <=> Adenosyl cobyrinate a,c diamide. Cob(I)yrinate a,c diamide + ATP <=> Adenosyl cobyrinate a,c diamide + Triphosphate (R05220, EC 2.5.1.17). Catalysed by cob(I)alamin adenosyltransferase: PECL_1406.
  1-(5'-Phosphoribosyl)-5-amino-4-imidazolecarboxamide <=> 5-Amino-4-imidazolecarboxyamide. 1-(5'-Phosphoribosyl)-5-amino-4-imidazolecarboxamide + Diphosphate <=> 5-Amino-4-imidazolecarboxyamide + 5-Phospho-alpha-D-ribose 1-diphosphate (R04378, EC 2.4.2.7). Catalysed by adenine phosphoribosyltransferase: apt.
  IMP <=> Hypoxanthine. IMP + Diphosphate <=> Hypoxanthine + 5-Phospho-alpha-D-ribose 1-diphosphate (R01132, EC 2.4.2.8). Catalysed by hypoxanthine phosphoribosyltransferase: hpt.
  IMP <=> GMP. IMP + Ammonia + NADP+ <=> GMP + NADPH + H+ (R01134, EC 1.7.1.7). Catalysed by GMP reductase: guaC (PECL_187).
  Dimethylallyl diphosphate <=> tRNA containing 6-isopentenyladenosine. Dimethylallyl diphosphate + tRNA adenine <=> Diphosphate + tRNA containing 6-isopentenyladenosine (R01122, EC 2.5.1.75). Catalysed by tRNA dimethylallyltransferase: miaA (PECL_1096).
  2-Oxobutanoate <=> Propanoyl-CoA. 2-Oxobutanoate + CoA <=> Propanoyl-CoA + Formate (R06987, EC 2.3.1.54). Catalysed by formate C-acetyltransferase: pflB.
  D-Fructose <=> D-Fructose 6-phosphate. ATP + D-Fructose <=> ADP + D-Fructose 6-phosphate (R00760, EC 2.7.1.4). Catalysed by fructokinase: PECL_1522.
  D-Fructose 1-phosphate <=> Glycerone phosphate. D-Fructose 1-phosphate <=> Glycerone phosphate + D-Glyceraldehyde (R02568, EC 4.1.2.13). Catalysed by fructose-bisphosphate aldolase, class II: fba.
  D-Fructose 1-phosphate <=> D-Fructose 1,6-bisphosphate. ATP + D-Fructose 1-phosphate <=> ADP + D-Fructose 1,6-bisphosphate (R13203, EC 2.7.1.56). Catalysed by 1-phosphofructokinase: pfkB (PECL_827).
  D-Mannose <=> D-Mannose 6-phosphate. Protein N(pi)-phospho-L-histidine + D-Mannose <=> Protein histidine + D-Mannose 6-phosphate (R02630, EC 2.7.1.191). Catalysed by mannose PTS system EIIA component: PECL_32, PECL_345; mannose PTS system EIIAB component: PECL_340; mannose PTS system EIIC component: PECL_341, PECL_35; mannose PTS system EIID component: PECL_342, PECL_36.
  D-Fructose <=> D-Fructose 1-phosphate. Protein N(pi)-phospho-L-histidine + D-Fructose <=> Protein histidine + D-Fructose 1-phosphate (R03232, EC 2.7.1.202). Catalysed by fructose PTS system EIIA component: fruA (PECL_828); fructose PTS system EIIB component: fruA (PECL_828), PECL_346.
  alpha-D-Glucose <=> beta-D-Glucose (R01602, EC 5.1.3.3). Catalysed by aldose 1-epimerase: PECL_1502.
  beta-D-Glucose <=> beta-D-Glucose 6-phosphate. ATP + beta-D-Glucose <=> ADP + beta-D-Glucose 6-phosphate (R01600, EC 2.7.1.2). Catalysed by glucokinase: glcK.
  alpha-D-Glucose <=> Dextrin. Dextrin + H2O <=> D-Glucose + Dextrin (R01791, EC 3.2.1.10). Catalysed by oligo-1,6-glucosidase: malL (PECL_405).
  Uracil <=> Cytosine. Cytosine + H2O <=> Uracil + Ammonia (R00974, EC 3.5.4.1). Catalysed by cytosine/creatinine deaminase: codA (PECL_67).
  CMP <=> Cytidine. ATP + Cytidine <=> ADP + CMP (R00513, EC 2.7.1.48). Catalysed by uridine kinase: udk (PECL_1108).
  CMP <=> Cytidine. UTP + Cytidine <=> UDP + CMP (R00516). Catalysed by uridine kinase: udk.
  CMP <=> Cytidine. GTP + Cytidine <=> GDP + CMP (R00517, EC 2.7.1.48). Catalysed by uridine kinase: udk.
  CMP <=> Cytidine. dATP + Cytidine <=> dADP + CMP (R01548). Catalysed by uridine kinase: udk.
  CMP <=> Cytidine. dGTP + Cytidine <=> dGDP + CMP (R02091). Catalysed by uridine kinase: udk.
  CMP <=> Cytidine. dCTP + Cytidine <=> dCDP + CMP (R02371). Catalysed by uridine kinase: udk.
  CMP <=> Cytidine. dUTP + Cytidine <=> dUDP + CMP (R02372). Catalysed by uridine kinase: udk.
  CDP <=> CMP. ATP + CMP <=> ADP + CDP (R00512, EC 2.7.4.25). Catalysed by CMP/dCMP kinase: cmk (PECL_905).
  dUDP <=> dUMP. ATP + dUMP <=> ADP + dUDP (R02098, EC 2.7.4.9). Catalysed by dTMP kinase: tmk.
  dUMP <=> dCMP. dCMP + H2O <=> dUMP + Ammonia (R01663, EC 3.5.4.12). Catalysed by dCMP deaminase: PECL_844.
  dUTP <=> UTP. UTP + Formate <=> dUTP + CO2 + H2O (R11635, EC 1.1.98.6). Catalysed by ribonucleoside-triphosphate reductase (formate): nrdD.
  CTP <=> dCTP. CTP + Formate <=> dCTP + CO2 + H2O (R11636, EC 1.1.98.6). Catalysed by ribonucleoside-triphosphate reductase (formate): nrdD.
  D-Serine <=> Pyruvate. D-Serine <=> Pyruvate + Ammonia (R00221, EC 4.3.1.18). Catalysed by D-serine dehydratase: dsdA (PECL_124).
  L-Serine <=> 5,10-Methylenetetrahydromethanopterin. L-Serine + 5,6,7,8-Tetrahydromethanopterin <=> 5,10-Methylenetetrahydromethanopterin + Glycine + H2O (R09099, EC 2.1.2.1). Catalysed by glycine hydroxymethyltransferase: PECL_659.
  Chitosan <=> D-Glucosaminide. Chitosan + H2O <=> D-Glucosaminide + Chitosan (R02833, EC 3.2.1.132). Catalysed by chitosanase: csn (PECL_1823).
  Chitobiose <=> N-Acetyl-D-glucosamine. Chitobiose + H2O <=> 2 N-Acetyl-D-glucosamine (R00022, EC 3.2.1.52). Catalysed by beta-N-acetylhexosaminidase: PECL_78; hexosaminidase: PECL_1603.
  Hydroxyproline <=> L-1-Pyrroline-3-hydroxy-5-carboxylate. Hydroxyproline + NAD+ <=> L-1-Pyrroline-3-hydroxy-5-carboxylate + NADH + H+ (R03291, EC 1.5.1.2). Catalysed by pyrroline-5-carboxylate reductase: proC.
  Hydroxyproline <=> L-1-Pyrroline-3-hydroxy-5-carboxylate. Hydroxyproline + NADP+ <=> L-1-Pyrroline-3-hydroxy-5-carboxylate + NADPH + H+ (R03293, EC 1.5.1.2). Catalysed by pyrroline-5-carboxylate reductase: proC.
  alpha-D-Ribose 1-phosphate <=> D-Ribose 5-phosphate (R01057, EC 5.4.2.2). Catalysed by phosphoglucomutase: PECL_538.
  UMP <=> Uracil. UMP + Diphosphate <=> Uracil + 5-Phospho-alpha-D-ribose 1-diphosphate (R00966, EC 2.4.2.9). Catalysed by uracil phosphoribosyltransferase: upp (PECL_660); pyrimidine operon attenuation protein / uracil phosphoribosyltransferase: pyrR (PECL_1007).
  UMP <=> Uridine. UTP + Uridine <=> UDP + UMP (R00967). Catalysed by uridine kinase: udk.
  UMP <=> Uridine. GTP + Uridine <=> GDP + UMP (R00968, EC 2.7.1.48). Catalysed by uridine kinase: udk.
  UMP <=> Uridine. ITP + Uridine <=> IDP + UMP (R00970). Catalysed by uridine kinase: udk.
  UMP <=> Uridine. dGTP + Uridine <=> dGDP + UMP (R01880). Catalysed by uridine kinase: udk.
  UMP <=> Uridine. dTTP + Uridine <=> dTDP + UMP (R02097). Catalysed by uridine kinase: udk.
  UMP <=> Uridine. dCTP + Uridine <=> dCDP + UMP (R02327). Catalysed by uridine kinase: udk.
  UMP <=> Uridine. dUTP + Uridine <=> dUDP + UMP (R02332). Catalysed by uridine kinase: udk.
  Thiamin diphosphate <=> Thiamin monophosphate. Thiamin diphosphate + H2O <=> Thiamin monophosphate + Orthophosphate (R00615, EC 3.6.1.-). Catalysed by ribosome biogenesis GTPase / thiamine phosphate phosphatase: rsgA.
  Thiamin diphosphate <=> Thiamin triphosphate. Thiamin diphosphate + ADP <=> Thiamin triphosphate + AMP (R11319, EC 2.7.4.3). Catalysed by adenylate kinase: adk.
  Inositol 1-phosphate <=> myo-Inositol. Inositol 1-phosphate + H2O <=> myo-Inositol + Orthophosphate (R01185, EC 3.1.3.25). Catalysed by myo-inositol-1(or 4)-monophosphatase: PECL_836.
  Menaquinone <=> Menaquinol. Menaquinone + H+ + NADH <=> Menaquinol + NAD+ (R02964, EC 1.6.5.2). Catalysed by NAD(P)H dehydrogenase (quinone): PECL_1616.
  Links Ubiquinol and Ubiquinone. 2 Ubiquinol + Oxygen + 4 H+ <=> 2 Ubiquinone + 2 H2O + 4 H+ (R11325, EC 7.1.1.7). Catalysed by cytochrome bd ubiquinol oxidase subunit I: PECL_328; cytochrome bd ubiquinol oxidase subunit II: cydB (PECL_327).
  meso-2,6-Diaminoheptanedioate <=> UDP-N-acetylmuramoyl-L-alanyl-gamma-D-glutamyl-meso-2,6-diaminopimelate. ATP + UDP-N-acetylmuramoyl-L-alanyl-D-glutamate + meso-2,6-Diaminoheptanedioate <=> ADP + Orthophosphate + UDP-N-acetylmuramoyl-L-alanyl-gamma-D-glutamyl-meso-2,6-diaminopimelate (R02788, EC 6.3.2.13). Catalysed by UDP-N-acetylmuramoyl-L-alanyl-D-glutamate--2,6-diaminopimelate ligase: murE (PECL_1168).
  UDP-N-acetylmuramoyl-L-alanyl-gamma-D-glutamyl-meso-2,6-diaminopimelate <=> UDP-N-acetylmuramoyl-L-alanyl-D-glutamyl-6-carboxy-L-lysyl-D-alanyl-D-alanine. ATP + UDP-N-acetylmuramoyl-L-alanyl-gamma-D-glutamyl-meso-2,6-diaminopimelate + D-Alanyl-D-alanine <=> ADP + Orthophosphate + UDP-N-acetylmuramoyl-L-alanyl-D-glutamyl-6-carboxy-L-lysyl-D-alanyl-D-alanine (R04617, EC 6.3.2.10). Catalysed by UDP-N-acetylmuramoyl-tripeptide--D-alanyl-D-alanine ligase: murF (PECL_226).
  UDP-N-acetylmuramoyl-L-alanyl-D-glutamyl-6-carboxy-L-lysyl-D-alanyl-D-alanine <=> Undecaprenyl-diphospho-N-acetylmuramoyl-L-alanyl-D-glutamyl-meso-2,6-diaminopimeloyl-D-alanyl-D-alanine. UDP-N-acetylmuramoyl-L-alanyl-D-glutamyl-6-carboxy-L-lysyl-D-alanyl-D-alanine + di-trans,poly-cis-Undecaprenyl phosphate <=> UMP + Undecaprenyl-diphospho-N-acetylmuramoyl-L-alanyl-D-glutamyl-meso-2,6-diaminopimeloyl-D-alanyl-D-alanine (R05630, EC 2.7.8.13). Catalysed by phospho-N-acetylmuramoyl-pentapeptide-transferase: mraY (PECL_804).
  Undecaprenyl-diphospho-N-acetylmuramoyl-L-alanyl-D-glutamyl-meso-2,6-diaminopimeloyl-D-alanyl-D-alanine <=> Undecaprenyl-diphospho-N-acetylmuramoyl-(N-acetylglucosamine)-L-alanyl-D-glutamyl-meso-2,6-diaminopimeloyl-D-alanyl-D-alanine. Undecaprenyl-diphospho-N-acetylmuramoyl-L-alanyl-D-glutamyl-meso-2,6-diaminopimeloyl-D-alanyl-D-alanine + UDP-N-acetyl-alpha-D-glucosamine <=> Undecaprenyl-diphospho-N-acetylmuramoyl-(N-acetylglucosamine)-L-alanyl-D-glutamyl-meso-2,6-diaminopimeloyl-D-alanyl-D-alanine + UDP (R05032, EC 2.4.1.227). Catalysed by UDP-N-acetylglucosamine--N-acetylmuramyl-(pentapeptide) pyrophosphoryl-undecaprenol N-acetylglucosamine transferase: murG (PECL_806).
  Sucrose <=> D-Glucose + D-Fructose. Sucrose + H2O <=> D-Fructose + D-Glucose (R00801, EC 3.2.1.10, 3.2.1.20). Catalysed by oligo-1,6-glucosidase: malL; alpha-glucosidase: PECL_1710.
  alpha,alpha'-Trehalose 6-phosphate <=> D-Glucose. H2O + alpha,alpha'-Trehalose 6-phosphate <=> D-Glucose + D-Glucose 6-phosphate (R00837, EC 3.2.1.93). Catalysed by trehalose-6-phosphate hydrolase: treC (PECL_1674).
  Nicotinate D-ribonucleotide <=> Nicotinate. Nicotinate D-ribonucleotide + Diphosphate + ADP + Orthophosphate <=> Nicotinate + 5-Phospho-alpha-D-ribose 1-diphosphate + ATP + H2O + H+ (R01724, EC 6.3.4.21). Catalysed by nicotinate phosphoribosyltransferase: PECL_318.
  NAD+ <=> NADP+. ATP + NAD+ <=> ADP + NADP+ (R00104, EC 2.7.1.23). Catalysed by NAD+ kinase: PECL_788.
  NAD+ <=> Nicotinamide. NAD+ + Histone N6-acetyl-L-lysine + H2O <=> Nicotinamide + Histone-L-lysine + O-Acetyl-ADP-ribose + H+ (R10633, EC 2.3.1.286). Catalysed by NAD-dependent protein deacetylase/lipoamidase: PECL_1688.
